Cardiolipin Biosynthesis CL(14:0/14:1(9Z)/18:1(9Z)/18:1(9Z)) (SMP0007769, PW008627)

Organism: Saccharomyces cerevisiae
Category: Metabolite Pathway / Metabolic

Description:
The biosynthesis of cardiolipin (CL) begins in the endoplasmic reticulum. Glycerone phosphate interacts with an NADPH resulting in the release of NADP and glycerol 3-phosphate. Glycerol 3-phosphate reacts with glycerol-3-phosphate O-acyltransferase resulting in the release of 1-acyl-sn-glycerol 3-phosphate (lysophosphatidic acid or LysoPA). The resulting compound reacts with an acyl-CoA via lysophosphatidate acyltransferase, resulting in the release of a phosphatidic acid (PA or 1,2-diacyl-sn-glycerol 3-phosphate). Phosphatidic acid is transported to the mitochondrial outer membrane. Once in, it gets transported into the mitochondrial inner membrane. The phosphatidic acid reacts with cytidine triphosphate through a phosphatidate cytidyltransferase resulting in the release of a CDP-diacylglycerol (CDP-DG). The resulting compound reacts with a glycerol 3-phosphate through a CDP-diacylglycerol-glycerol-3-phosphate 3-phosphatidyltransferase resulting in the release of cytidine monophosphate and phosphatidylglycerophosphate (PGP). PGP reacts with phosphatidylglycerophosphatase GEP4 resulting in the release of phosphatidylglycerol (PG). PG reacts with a CDP-DG through a cardiolipin synthase resulting in the release of CL and cytidine monophosphate. Cardiolipin remodelling begins with the removal of an acyl chain to form 1-monolysocardiolipin (1-MLCL) via the lipase Cld1p. This is followed by the enzyme Taz1p transferring an acyl chain from a phospholipid (e.g. phosphatidylcholine) to reform cardiolipin.

Reactions:
1. Hydrogen Ion + Glycerone phosphate + NADPH => NADP + Glycerol 3-phosphate
2. (2E)-Hexadecenoyl-CoA + Glycerol 3-phosphate => Coenzyme A + 1-palmitoylglycerol 3-phosphate; catalyst: Glycerol-3-phosphate O-acyltransferase (GPT2, SCT1)
3. Palmityl-CoA + 1-palmitoylglycerol 3-phosphate => Coenzyme A + PA(14:0/14:1(9Z)); catalyst: oleoyl-CoA: lysophosphatidate acyltransferase (LOA1, ALE1, TGL4, SLC1, TGL5)
4. Transport: PA(14:0/14:1(9Z)) [Mitochondrial Outer Membrane] => PA(14:0/14:1(9Z)) [Inner Membrane]; transporter: Ups1/Mdm35p heterodimer (UPS1, MDM35)
5. Transport: PA(14:0/14:1(9Z)) [Endoplasmic Reticulum] => PA(14:0/14:1(9Z)) [Mitochondrial Outer Membrane]; transporter: ERMES COMPLEX (MMM1, MDM12, MDM10, MDM34)
6. PA(14:0/14:1(9Z)) + Cytidine triphosphate + Hydrogen Ion => CDP-DG(14:0/14:1(9Z)) + Pyrophosphate; catalyst: Phosphatidate cytidylyltransferase (CDS1, TAM41); EC 2.7.7.41
7. CDP-DG(14:0/14:1(9Z)) + Glycerol 3-phosphate => Cytidine monophosphate + PGP(16:0/16:0) + Hydrogen Ion; catalyst: CDP-diacylglycerol--glycerol-3-phosphate 3-phosphatidyltransferase (PGS1); EC 2.7.8.5
8. Water + PGP(16:0/16:0) => PG(16:0/16:0) + Phosphate; catalyst: Phosphatidylglycerophosphatase GEP4, mitochondrial (GEP4); EC 3.1.3.27
9. CDP-DG(18:1(9Z)/18:1(9Z)) + PG(16:0/16:0) => Cytidine monophosphate + CL(14:0/14:1(9Z)/18:1(9Z)/18:1(9Z)) + Hydrogen Ion; catalyst: Cardiolipin synthase (CMP-forming) (CRD1); EC 2.7.8.41
10. CL(14:0/14:1(9Z)/18:1(9Z)/18:1(9Z)) => CL(14:0/14:1(9Z)/18:1(9Z)/18:1(9Z)) (the change is not specified)
11. CL(14:0/14:1(9Z)/18:1(9Z)/18:1(9Z)) => 1-MLCL(0:0/14:0/14:1(9Z)/18:1(9Z)); catalyst: lipase Cldp1 (CENPK1137D_3078)
12. 1-MLCL(0:0/14:0/14:1(9Z)/18:1(9Z)) => 2-MLCL(14:0/14:1(9Z)/18:1(9Z)/0:0)
13. 2-MLCL(14:0/14:1(9Z)/18:1(9Z)/0:0) => 2-MLCL(14:0/14:1(9Z)/18:1(9Z)/0:0) (the change is not specified)
14. 2-MLCL(14:0/14:1(9Z)/18:1(9Z)/0:0) => CL(14:0/14:1(9Z)/18:1(9Z)/18:1(9Z)); catalyst: transacylase Taz1p (CENPK1137D_1833)

Proteins:
Glycerol-3-phosphate O-acyltransferase 2 (GPT2, P36148); Glycerol-3-phosphate O-acyltransferase 1 (SCT1, P32784); acyl-CoA:lyso-phospholipid acyltransferase (ALE1, Q08548); Probable 1-acyl-sn-glycerol-3-phosphate acyltransferase (SLC1, P33333); Lipase 4 (TGL4, P36165); Lysophosphatidic acid:oleoyl-CoA acyltransferase 1 (LOA1, Q06508); Lipase 5 (TGL5, Q12043); CDP-diacylglycerol--glycerol-3-phosphate 3-phosphatidyltransferase (PGS1, P25578); Phosphatidate cytidylyltransferase, mitochondrial (TAM41, P53230); Phosphatidylglycerophosphatase GEP4, mitochondrial (GEP4, P38812); Protein UPS1, mitochondrial (UPS1, Q05776); Mitochondrial distribution and morphology protein 34 (MDM34, P53083); Phosphatidate cytidylyltransferase (CDS1, P38221); Mitochondrial distribution and morphology protein 35 (MDM35, O60200); Maintenance of mitochondrial morphology protein 1 (MMM1, P41800); Mitochondrial distribution and morphology protein 10 (MDM10, P18409); Mitochondrial distribution and morphology protein 12 (MDM12, Q92328); Cardiolipin synthase (CMP-forming) (CRD1, Q07560); lipase Cldp1 (CENPK1137D_3078, N1P9W4); transacylase Taz1p (CENPK1137D_1833, N1NWI7)

Metabolites:
(2E)-Hexadecenoyl-CoA; 1-MLCL(0:0/14:0/14:1(9Z)/18:1(9Z)); 1-palmitoylglycerol 3-phosphate; 2-MLCL(14:0/14:1(9Z)/18:1(9Z)/0:0); CDP-DG(14:0/14:1(9Z)); CDP-DG(18:1(9Z)/18:1(9Z)); CL(14:0/14:1(9Z)/18:1(9Z)/18:1(9Z)); Coenzyme A; Cytidine monophosphate; Cytidine triphosphate; Glycerol 3-phosphate; Glycerone phosphate; Hydrogen Ion; NADP; NADPH; PA(14:0/14:1(9Z)); PG(16:0/16:0); PGP(16:0/16:0); Palmityl-CoA; Phosphate; Pyrophosphate; Water

References:
PMID 8196651, PMID 7961476, PMID 15210723, PMID 7476212, PMID 8789261, PMID 9169874, PMID 11544256, PMID 8196765, PMID 24374639, PMID 7608137, PMID 1332308, PMID 8972579, PMID 8203164